# Metabolic pathways - Manis javanica (Malayan pangolin) (part 2 of 14)
KEGG pathway mjv01100
Organism: Manis javanica (Malayan pangolin) (Eukaryotes > Animals > Mammals > Pholidota)
Genes are placed on KEGG's reference pathway by orthology. The organism may not use every step.

## N-glycan precursor biosynthesis (module M00055, complete in this genome)
(4) (GlcNAc)2 (Man)1 (PP-Dol)1 <=> (GlcNAc)2 (Man)2 (PP-Dol)1. GDP-D-mannose + G00003 <=> GDP + G00004 (R05973, EC 2.4.1.132). Catalysed by alpha-1,3/alpha-1,6-mannosyltransferase: ALG2 (108394149).
(5) (GlcNAc)2 (Man)2 (PP-Dol)1 <=> (GlcNAc)2 (Man)3 (PP-Dol)1. GDP-D-mannose + G00004 <=> GDP + G00005 (R06238, EC 2.4.1.257). Catalysed by alpha-1,3/alpha-1,6-mannosyltransferase: ALG2.
(6) (GlcNAc)2 (Man)3 (PP-Dol)1 <=> (GlcNAc)2 (Man)4 (PP-Dol)1. G00005 + GDP-D-mannose <=> G10526 + GDP (R06127, EC 2.4.1.131). Catalysed by alpha-1,2-mannosyltransferase: ALG11 (108383662).
(7) (GlcNAc)2 (Man)4 (PP-Dol)1 <=> (GlcNAc)2 (Man)5 (PP-Dol)1. G10526 + GDP-D-mannose <=> G00006 + GDP (R06128, EC 2.4.1.131). Catalysed by alpha-1,2-mannosyltransferase: ALG11.
(8) (GlcNAc)2 (Man)5 (PP-Dol)1 <=> (GlcNAc)2 (Man)6 (PP-Dol)1. Dolichyl phosphate D-mannose + G00006 <=> Dolichyl phosphate + G10595 (R06258, EC 2.4.1.258). Catalysed by alpha-1,3-mannosyltransferase: ALG3 (108395266).
(9) (GlcNAc)2 (Man)6 (PP-Dol)1 <=> (GlcNAc)2 (Man)7 (PP-Dol)1. Dolichyl phosphate D-mannose + G10595 <=> Dolichyl phosphate + G10596 (R06259, EC 2.4.1.259). Catalysed by alpha-1,2-mannosyltransferase: ALG9 (108409554).
(10) (GlcNAc)2 (Man)7 (PP-Dol)1 <=> (GlcNAc)2 (Man)8 (PP-Dol)1. Dolichyl phosphate D-mannose + G10596 <=> Dolichyl phosphate + G10597 (R06260, EC 2.4.1.260). Catalysed by alpha-1,6-mannosyltransferase: ALG12 (108401703).
(11) (GlcNAc)2 (Man)8 (PP-Dol)1 <=> (GlcNAc)2 (Man)9 (PP-Dol)1. Dolichyl phosphate D-mannose + G10597 <=> Dolichyl phosphate + G00007 (R06261, EC 2.4.1.261). Catalysed by alpha-1,2-mannosyltransferase: ALG9.
(12) From the substrate of step 1: Dolichyl phosphate <=> Dolichyl beta-D-glucosyl phosphate. UDP-glucose + Dolichyl phosphate <=> UDP + Dolichyl beta-D-glucosyl phosphate (R01005, EC 2.4.1.117). Catalysed by dolichyl-phosphate beta-glucosyltransferase: ALG5 (108390828).
(13) Dolichyl beta-D-glucosyl phosphate + (GlcNAc)2 (Man)9 (PP-Dol)1 <=> (Glc)1 (GlcNAc)2 (Man)9 (PP-Dol)1. Dolichyl D-glucosyl phosphate + G00007 <=> Dolichyl phosphate + G10598 (R06262, EC 2.4.1.267). Catalysed by alpha-1,3-glucosyltransferase: ALG6 (108394357).
(14) (Glc)1 (GlcNAc)2 (Man)9 (PP-Dol)1 <=> (Glc)2 (GlcNAc)2 (Man)9 (PP-Dol)1. Dolichyl D-glucosyl phosphate + G10598 <=> Dolichyl phosphate + G10599 (R06263, EC 2.4.1.265). Catalysed by alpha-1,3-glucosyltransferase: ALG8 (108393410).
(15) (Glc)2 (GlcNAc)2 (Man)9 (PP-Dol)1 <=> (Glc)3 (GlcNAc)2 (Man)9 (PP-Dol)1. Dolichyl D-glucosyl phosphate + G10599 <=> Dolichyl phosphate + G00008 (R06264, EC 2.4.1.256). Catalysed by alpha-1,2-glucosyltransferase: 108398423.

## Citrate cycle (TCA cycle, Krebs cycle) (module M00009, complete in this genome)
(1) Acetyl-CoA + Oxaloacetate <=> Citrate. Citrate + CoA <=> Acetyl-CoA + H2O + Oxaloacetate (R00351, EC 2.3.3.1). Catalysed by citrate synthase: CS (108402231).
(2) Citrate <=> Isocitrate. Citrate <=> cis-Aconitate + H2O (R01325, EC 4.2.1.3). Catalysed by aconitate hydratase: ACO2 (108399628), ACO1 (108400803). Then: Isocitrate <=> cis-Aconitate + H2O (R01900, EC 4.2.1.3). Catalysed by aconitate hydratase: ACO2, ACO1. Alternatively: Citrate <=> Isocitrate (R01324, EC 4.2.1.3). Catalysed by aconitate hydratase: ACO2, ACO1.
(3) Isocitrate <=> 2-Oxoglutarate. Isocitrate + NADP+ <=> Oxalosuccinate + NADPH + H+ (R01899, EC 1.1.1.42). Catalysed by isocitrate dehydrogenase: IDH2 (108389104), IDH1 (108398905). Then: Oxalosuccinate <=> 2-Oxoglutarate + CO2 (R00268, EC 1.1.1.42). Catalysed by isocitrate dehydrogenase: IDH2, IDH1. Alternatively: Isocitrate + NADP+ <=> 2-Oxoglutarate + CO2 + NADPH + H+ (R00267, EC 1.1.1.42). Catalysed by isocitrate dehydrogenase: IDH2, IDH1. Alternatively: Isocitrate + NAD+ <=> 2-Oxoglutarate + CO2 + NADH + H+ (R00709, EC 1.1.1.41). Catalysed by isocitrate dehydrogenase (NAD+): IDH3B (108385326), IDH3A (108397412), IDH3G (108402409).
(4) 2-Oxoglutarate + Enzyme N6-(lipoyl)lysine => [Dihydrolipoyllysine-residue succinyltransferase] S-succinyldihydrolipoyllysine. 2-Oxoglutarate + Thiamin diphosphate <=> 3-Carboxy-1-hydroxypropyl-ThPP + CO2 (R00621, EC 1.2.4.2). Catalysed by 2-oxoglutarate dehydrogenase E1 component: OGDHL (108399067), OGDH (108404365). Then: 3-Carboxy-1-hydroxypropyl-ThPP + Enzyme N6-(lipoyl)lysine <=> [Dihydrolipoyllysine-residue succinyltransferase] S-succinyldihydrolipoyllysine + Thiamin diphosphate (R03316, EC 1.2.4.2). Catalysed by 2-oxoglutarate dehydrogenase E1 component: OGDHL, OGDH. Alternatively: 2-Oxoglutarate + Enzyme N6-(lipoyl)lysine <=> [Dihydrolipoyllysine-residue succinyltransferase] S-succinyldihydrolipoyllysine + CO2 (R01700, EC 1.2.4.2). Catalysed by 2-oxoglutarate dehydrogenase E1 component: OGDHL, OGDH.
(5) [Dihydrolipoyllysine-residue succinyltransferase] S-succinyldihydrolipoyllysine => Succinyl-CoA + Enzyme N6-(dihydrolipoyl)lysine. Succinyl-CoA + Enzyme N6-(dihydrolipoyl)lysine <=> CoA + [Dihydrolipoyllysine-residue succinyltransferase] S-succinyldihydrolipoyllysine (R02570, EC 2.3.1.61). Catalysed by 2-oxoglutarate dehydrogenase E2 component (dihydrolipoamide succinyltransferase): DLST (108383444).
(6) Enzyme N6-(dihydrolipoyl)lysine <=> Enzyme N6-(lipoyl)lysine. Enzyme N6-(dihydrolipoyl)lysine + NAD+ <=> Enzyme N6-(lipoyl)lysine + NADH + H+ (R07618, EC 1.8.1.4). Catalysed by dihydrolipoyl dehydrogenase: DLD (108398223).
(7) Succinyl-CoA <=> Succinate. GTP + Succinate + CoA <=> GDP + Orthophosphate + Succinyl-CoA (R00432, EC 6.2.1.4). Catalysed by succinyl-CoA synthetase alpha subunit: SUCLG1 (108384351); succinyl-CoA synthetase beta subunit: SUCLG2 (108405862), SUCLA2 (108406270). Alternatively: ITP + Succinate + CoA <=> IDP + Orthophosphate + Succinyl-CoA (R00727, EC 6.2.1.4). Catalysed by succinyl-CoA synthetase alpha subunit: SUCLG1; succinyl-CoA synthetase beta subunit: SUCLG2, SUCLA2.
(8) Succinate <=> Fumarate. Quinone + Succinate <=> Hydroquinone + Fumarate (R02164, EC 1.3.5.1). Catalysed by succinate dehydrogenase (ubiquinone) flavoprotein subunit: SDHA (108399099); succinate dehydrogenase (ubiquinone) iron-sulfur subunit: SDHB (108393901); succinate dehydrogenase (ubiquinone) cytochrome b560 subunit: SDHC (108408255); succinate dehydrogenase (ubiquinone) membrane anchor subunit: SDHD (108401545).
(9) Fumarate <=> (S)-Malate. (S)-Malate <=> Fumarate + H2O (R01082, EC 4.2.1.2). Catalysed by fumarate hydratase, class II: FH (108386977).
(10) (S)-Malate <=> Oxaloacetate. (S)-Malate + NAD+ <=> Oxaloacetate + NADH + H+ (R00342, EC 1.1.1.37). Catalysed by malate dehydrogenase: MDH1 (108402755); malate dehydrogenase: MDH2 (108393301).

## Pentose phosphate pathway (Pentose phosphate cycle) (module M00004, complete in this genome)
(1) beta-D-Glucose 6-phosphate <=> D-Glucono-1,5-lactone 6-phosphate. beta-D-Glucose 6-phosphate + NADP+ <=> D-Glucono-1,5-lactone 6-phosphate + NADPH + H+ (R02736, EC 1.1.1.363, 1.1.1.49). Catalysed by glucose-6-phosphate 1-dehydrogenase: G6PD (108400818); hexose-6-phosphate dehydrogenase: H6PD (108398242). Alternatively: beta-D-Glucose 6-phosphate + NAD+ <=> D-Glucono-1,5-lactone 6-phosphate + NADH + H+ (R10907, EC 1.1.1.363). Catalysed by glucose-6-phosphate 1-dehydrogenase: G6PD.
(2) D-Glucono-1,5-lactone 6-phosphate <=> 6-Phospho-D-gluconate. D-Glucono-1,5-lactone 6-phosphate + H2O <=> 6-Phospho-D-gluconate (R02035, EC 3.1.1.31). Catalysed by 6-phosphogluconolactonase: PGLS (108386558); hexose-6-phosphate dehydrogenase: H6PD.
(3) 6-Phospho-D-gluconate <=> D-Ribulose 5-phosphate. 6-Phospho-D-gluconate + NADP+ <=> D-Ribulose 5-phosphate + CO2 + NADPH + H+ (R01528, EC 1.1.1.44). Catalysed by 6-phosphogluconate dehydrogenase: PGD (108400730). Alternatively: 6-Phospho-D-gluconate + NAD+ <=> D-Ribulose 5-phosphate + CO2 + NADH + H+ (R10221, EC 1.1.1.343). Catalysed by 6-phosphogluconate dehydrogenase: PGD.
(4) D-Ribulose 5-phosphate <=> D-Xylulose 5-phosphate (R01529, EC 5.1.3.1). Catalysed by ribulose-phosphate 3-epimerase: RPE (108394311).
(5) From the product of step 3: D-Ribulose 5-phosphate <=> D-Ribose 5-phosphate. D-Ribose 5-phosphate <=> D-Ribulose 5-phosphate (R01056, EC 5.3.1.6). Catalysed by ribose 5-phosphate isomerase A: RPIA (108410296).
(6) D-Ribose 5-phosphate + D-Xylulose 5-phosphate <=> Sedoheptulose 7-phosphate + D-Glyceraldehyde 3-phosphate. Sedoheptulose 7-phosphate + D-Glyceraldehyde 3-phosphate <=> D-Ribose 5-phosphate + D-Xylulose 5-phosphate (R01641, EC 2.2.1.1). Catalysed by transketolase: TKT (108408292).
(7) Sedoheptulose 7-phosphate + D-Glyceraldehyde 3-phosphate <=> D-Erythrose 4-phosphate + D-Fructose 6-phosphate (R08575, EC 2.2.1.2). Catalysed by transaldolase: TALDO1 (108408641).
(8) D-Erythrose 4-phosphate + D-Xylulose 5-phosphate <=> D-Fructose 6-phosphate + D-Glyceraldehyde 3-phosphate. D-Fructose 6-phosphate + D-Glyceraldehyde 3-phosphate <=> D-Erythrose 4-phosphate + D-Xylulose 5-phosphate (R01067, EC 2.2.1.1). Catalysed by transketolase: TKT.
(9) D-Fructose 6-phosphate <=> alpha-D-Glucose 6-phosphate. alpha-D-Glucose 6-phosphate <=> D-Fructose 6-phosphate (R13199, EC 5.3.1.9). Catalysed by glucose-6-phosphate isomerase: GPI (108402432).
(10) alpha-D-Glucose 6-phosphate <=> beta-D-Glucose 6-phosphate (R02739, EC 5.3.1.9). Catalysed by glucose-6-phosphate isomerase: GPI.

## Glycolysis (Embden-Meyerhof pathway), glucose => pyruvate (module M00001, complete in this genome)
(1) alpha-D-Glucose <=> alpha-D-Glucose 6-phosphate. ATP + alpha-D-Glucose <=> ADP + alpha-D-Glucose 6-phosphate (R01786, EC 2.7.1.1, 2.7.1.2). Catalysed by hexokinase: HKDC1 (108388525), HK2 (108389977), HK1 (108395133), HK3 (108402203); glucokinase: GCK (108394025). Alternatively: alpha-D-Glucose + ADP <=> alpha-D-Glucose 6-phosphate + AMP (R09085, EC 2.7.1.147). Catalysed by ADP-dependent glucokinase: ADPGK (108394720).
(2) alpha-D-Glucose 6-phosphate <=> D-Fructose 6-phosphate. Reaction R13199 (GPI), as in step 9 of module M00004.
(3) D-Fructose 6-phosphate <=> D-Fructose 1,6-bisphosphate. ATP + D-Fructose 6-phosphate <=> ADP + D-Fructose 1,6-bisphosphate (R00756, EC 2.7.1.11). Catalysed by 6-phosphofructokinase 1: PFKP (108385546), PFKM (108403008), PFKL (108403213).
(4) D-Fructose 1,6-bisphosphate <=> Glycerone phosphate + D-Glyceraldehyde 3-phosphate (R01068, EC 4.1.2.13). Catalysed by fructose-bisphosphate aldolase, class I: ALDOC (108396864), ALDOB (108397383), ALDOA (108398466).
(5) Glycerone phosphate <=> D-Glyceraldehyde 3-phosphate. D-Glyceraldehyde 3-phosphate <=> Glycerone phosphate (R01015, EC 5.3.1.1). Catalysed by triosephosphate isomerase (TIM): TPI1 (108389830).
(6) D-Glyceraldehyde 3-phosphate <=> 3-Phospho-D-glyceroyl phosphate. D-Glyceraldehyde 3-phosphate + Orthophosphate + NAD+ <=> 3-Phospho-D-glyceroyl phosphate + NADH + H+ (R01061, EC 1.2.1.12). Catalysed by glyceraldehyde 3-phosphate dehydrogenase (phosphorylating): GAPDH (108387626); glyceraldehyde-3-phosphate dehydrogenase (phosphorylating), spermatogenic: GAPDHS (108398956).
(7) 3-Phospho-D-glyceroyl phosphate <=> 3-Phospho-D-glycerate. ATP + 3-Phospho-D-glycerate <=> ADP + 3-Phospho-D-glyceroyl phosphate (R01512, EC 2.7.2.3). Catalysed by phosphoglycerate kinase: PGK2 (108396534), PGK1 (108404779).
(8) 3-Phospho-D-glycerate <=> 2-Phospho-D-glycerate. 2-Phospho-D-glycerate <=> 3-Phospho-D-glycerate (R01518, EC 5.4.2.11). Catalysed by 2,3-bisphosphoglycerate-dependent phosphoglycerate mutase: PGAM1 (108399859), PGAM2 (108406235); bisphosphoglycerate/phosphoglycerate mutase: BPGM (108396501).
(9) 2-Phospho-D-glycerate <=> Phosphoenolpyruvate. 2-Phospho-D-glycerate <=> Phosphoenolpyruvate + H2O (R00658, EC 4.2.1.11). Catalysed by enolase 1/2/3: ENO2 (108384836), ENO3 (108395350), ENO1 (108403841); enolase 4: ENO4 (108396340).
(10) Phosphoenolpyruvate <=> Pyruvate. ATP + Pyruvate <=> ADP + Phosphoenolpyruvate (R00200, EC 2.7.1.40). Catalysed by pyruvate kinase: PKM (108396911); pyruvate kinase isozymes R/L: PKLR (108407272).

## O-glycan biosynthesis, mannose type (core M3) (module M00872, complete in this genome)
(1) Dolichyl phosphate D-mannose + [Protein]-L-serine <=> (Man)1 (Ser/Thr)1. Dolichyl phosphate D-mannose + [Protein]-L-serine <=> Dolichyl phosphate + G13027 (R07620, EC 2.4.1.109). Catalysed by dolichyl-phosphate-mannose-protein mannosyltransferase: POMT1 (108384256), POMT2 (108391772).
(2) (Man)1 (Ser/Thr)1 <=> (GlcNAc)1 (Man)1 (Ser/Thr)1. UDP-N-acetyl-D-glucosamine + G13027 <=> UDP + G13087 (R11407, EC 2.4.1.312). Catalysed by protein O-mannose beta-1,4-N-acetylglucosaminyltransferase: POMGNT2 (108383476).
(3) (GlcNAc)1 (Man)1 (Ser/Thr)1 <=> O-mannose core M3. G13087 + UDP-N-acetyl-D-galactosamine <=> O-mannose core M3 + UDP (R12292, EC 2.4.1.313). Catalysed by beta-1,3-N-acetylgalactosaminyltransferase 2: B3GALNT2 (108401878).
(4) O-mannose core M3 <=> Phospho-core M3. O-mannose core M3 + ATP <=> Phospho-core M3 + ADP (R12293, EC 2.7.1.183). Catalysed by glycoprotein-mannosyl O6-kinase: POMK (108396029).
(5) New starting compound: CTP + D-Ribitol 5-phosphate <=> CDP-ribitol. CTP + D-Ribitol 5-phosphate <=> Diphosphate + CDP-ribitol (R02921, EC 2.7.7.40). Catalysed by D-ribitol-5-phosphate cytidylyltransferase: CRPPA (108397403).
(6) CDP-ribitol + Phospho-core M3 <=> (GalNAc)1 (GlcNAc)1 (Man)1 (Rib-ol)1 (P)2 (Ser/Thr)1. Phospho-core M3 + CDP-ribitol <=> G13093 + CMP (R12294, EC 2.7.8.-). Catalysed by fukutin: FKTN (108409044).
(7) (GalNAc)1 (GlcNAc)1 (Man)1 (Rib-ol)1 (P)2 (Ser/Thr)1 <=> (GalNAc)1 (GlcNAc)1 (Man)1 (Rib-ol)2 (P)3 (Ser/Thr)1. G13093 + CDP-ribitol <=> G13094 + CMP (R12295, EC 2.7.8.-). Catalysed by fukutin-related protein: FKRP (108406138).
(8) (GalNAc)1 (GlcNAc)1 (Man)1 (Rib-ol)2 (P)3 (Ser/Thr)1 <=> (GalNAc)1 (GlcNAc)1 (Man)1 (Rib-ol)2 (Xyl)1 (P)3 (Ser/Thr)1. UDP-D-xylose + G13094 <=> UDP + G13095 (R12244, EC 2.4.2.61). Catalysed by alpha-dystroglycan beta1,4-xylosyltransferase: 108403882, RXYLT1 (108408066).
(9) (GalNAc)1 (GlcNAc)1 (Man)1 (Rib-ol)2 (Xyl)1 (P)3 (Ser/Thr)1 <=> (GalNAc)1 (GlcA)1 (GlcNAc)1 (Man)1 (Rib-ol)2 (Xyl)1 (P)3 (Ser/Thr)1. G13095 + UDP-D-glucuronate <=> G13096 + UDP (R12296, EC 2.4.1.-). Catalysed by beta-1,4-glucuronyltransferase 1: B4GAT1 (108394839).
(10) (GalNAc)1 (GlcA)1 (GlcNAc)1 (Man)1 (Rib-ol)2 (Xyl)1 (P)3 (Ser/Thr)1 <=> (GalNAc)1 (GlcA)1 (GlcNAc)1 (Man)1 (Rib-ol)2 (Xyl)2 (P)3 (Ser/Thr)1. G13096 + UDP-D-xylose <=> G13097 + UDP (R12297, EC 2.4.2.-). Catalysed by glycosyltransferase-like protein LARGE: LARGE1 (108399895), LARGE2 (108401284).
(11) (GalNAc)1 (GlcA)1 (GlcNAc)1 (Man)1 (Rib-ol)2 (Xyl)2 (P)3 (Ser/Thr)1 <=> (GalNAc)1 (GlcA)2 (GlcNAc)1 (Man)1 (Rib-ol)2 (Xyl)2 (P)3 (Ser/Thr)1. G13097 + UDP-D-glucuronate <=> G13098 + UDP (R12298, EC 2.4.1.-). Catalysed by glycosyltransferase-like protein LARGE: LARGE1, LARGE2.

## De novo purine biosynthesis, PRPP + glutamine => IMP (module M00048, complete in this genome)
(1) 5-Phospho-alpha-D-ribose 1-diphosphate + L-Glutamine <=> 5-Phosphoribosylamine. 5-Phosphoribosylamine + Diphosphate + L-Glutamate <=> L-Glutamine + 5-Phospho-alpha-D-ribose 1-diphosphate + H2O (R01072, EC 2.4.2.14). Catalysed by amidophosphoribosyltransferase: PPAT (108395836).
(2) 5-Phosphoribosylamine <=> 5'-Phosphoribosylglycinamide. ATP + 5-Phosphoribosylamine + Glycine <=> ADP + Orthophosphate + 5'-Phosphoribosylglycinamide (R04144, EC 6.3.4.13). Catalysed by phosphoribosylamine--glycine ligase / phosphoribosylglycinamide formyltransferase / phosphoribosylformylglycinamidine cyclo-ligase: GART (108396821).
(3) 5'-Phosphoribosylglycinamide <=> 5'-Phosphoribosyl-N-formylglycinamide. 10-Formyltetrahydrofolate + 5'-Phosphoribosylglycinamide <=> Tetrahydrofolate + 5'-Phosphoribosyl-N-formylglycinamide (R04325, EC 2.1.2.2). Catalysed by phosphoribosylamine--glycine ligase / phosphoribosylglycinamide formyltransferase / phosphoribosylformylglycinamidine cyclo-ligase: GART.
(4) 5'-Phosphoribosyl-N-formylglycinamide <=> 2-(Formamido)-N1-(5'-phosphoribosyl)acetamidine. ATP + 5'-Phosphoribosyl-N-formylglycinamide + L-Glutamine + H2O <=> ADP + Orthophosphate + 2-(Formamido)-N1-(5'-phosphoribosyl)acetamidine + L-Glutamate (R04463, EC 6.3.5.3). Catalysed by phosphoribosylformylglycinamidine synthase: PFAS (108409692).
(5) 2-(Formamido)-N1-(5'-phosphoribosyl)acetamidine <=> Aminoimidazole ribotide. ATP + 2-(Formamido)-N1-(5'-phosphoribosyl)acetamidine <=> ADP + Orthophosphate + Aminoimidazole ribotide (R04208, EC 6.3.3.1). Catalysed by phosphoribosylamine--glycine ligase / phosphoribosylglycinamide formyltransferase / phosphoribosylformylglycinamidine cyclo-ligase: GART.
(6) Aminoimidazole ribotide <=> 5-Carboxyamino-1-(5-phospho-D-ribosyl)imidazole. Reaction R07404. No gene is listed for this step.
(7) 5-Carboxyamino-1-(5-phospho-D-ribosyl)imidazole <=> 1-(5-Phospho-D-ribosyl)-5-amino-4-imidazolecarboxylate. Reaction R07405. No gene is listed for this step.
* Alternative to steps 6-7: Aminoimidazole ribotide <=> 1-(5-Phospho-D-ribosyl)-5-amino-4-imidazolecarboxylate. 1-(5-Phospho-D-ribosyl)-5-amino-4-imidazolecarboxylate <=> Aminoimidazole ribotide + CO2 (R04209, EC 4.1.1.21). Catalysed by phosphoribosylaminoimidazole carboxylase / phosphoribosylaminoimidazole-succinocarboxamide synthase: PAICS (108395834), 118969144.
(8) 1-(5-Phospho-D-ribosyl)-5-amino-4-imidazolecarboxylate <=> 1-(5'-Phosphoribosyl)-5-amino-4-(N-succinocarboxamide)-imidazole. ATP + 1-(5-Phospho-D-ribosyl)-5-amino-4-imidazolecarboxylate + L-Aspartate <=> ADP + Orthophosphate + 1-(5'-Phosphoribosyl)-5-amino-4-(N-succinocarboxamide)-imidazole (R04591, EC 6.3.2.6). Catalysed by phosphoribosylaminoimidazole carboxylase / phosphoribosylaminoimidazole-succinocarboxamide synthase: PAICS, 118969144.
(9) 1-(5'-Phosphoribosyl)-5-amino-4-(N-succinocarboxamide)-imidazole <=> 1-(5'-Phosphoribosyl)-5-amino-4-imidazolecarboxamide. 1-(5'-Phosphoribosyl)-5-amino-4-(N-succinocarboxamide)-imidazole <=> Fumarate + 1-(5'-Phosphoribosyl)-5-amino-4-imidazolecarboxamide (R04559, EC 4.3.2.2). Catalysed by adenylosuccinate lyase: ADSL (108397373).
(10) 1-(5'-Phosphoribosyl)-5-amino-4-imidazolecarboxamide <=> 1-(5'-Phosphoribosyl)-5-formamido-4-imidazolecarboxamide. 10-Formyltetrahydrofolate + 1-(5'-Phosphoribosyl)-5-amino-4-imidazolecarboxamide <=> Tetrahydrofolate + 1-(5'-Phosphoribosyl)-5-formamido-4-imidazolecarboxamide (R04560, EC 2.1.2.3). Catalysed by phosphoribosylaminoimidazolecarboxamide formyltransferase / IMP cyclohydrolase: ATIC (108407060).
(11) 1-(5'-Phosphoribosyl)-5-formamido-4-imidazolecarboxamide <=> IMP. IMP + H2O <=> 1-(5'-Phosphoribosyl)-5-formamido-4-imidazolecarboxamide (R01127, EC 3.5.4.10). Catalysed by phosphoribosylaminoimidazolecarboxamide formyltransferase / IMP cyclohydrolase: ATIC.

## Lysine degradation, lysine => saccharopine => acetoacetyl-CoA (module M00032, complete in this genome)
(1) L-Lysine <=> N6-(L-1,3-Dicarboxypropyl)-L-lysine. N6-(L-1,3-Dicarboxypropyl)-L-lysine + NADP+ + H2O <=> L-Lysine + 2-Oxoglutarate + NADPH + H+ (R00716, EC 1.5.1.8). Catalysed by alpha-aminoadipic semialdehyde synthase: AASS (108404217).
(2) N6-(L-1,3-Dicarboxypropyl)-L-lysine <=> L-2-Aminoadipate 6-semialdehyde. N6-(L-1,3-Dicarboxypropyl)-L-lysine + NAD+ + H2O <=> L-Glutamate + L-2-Aminoadipate 6-semialdehyde + NADH + H+ (R02313, EC 1.5.1.9). Catalysed by alpha-aminoadipic semialdehyde synthase: AASS.
(3) L-2-Aminoadipate 6-semialdehyde <=> L-2-Aminoadipate. L-2-Aminoadipate 6-semialdehyde + NAD+ + H2O <=> L-2-Aminoadipate + NADH + H+ (R03102, EC 1.2.1.31). Catalysed by aldehyde dehydrogenase family 7 member A1: ALDH7A1 (108401917). Alternatively: L-2-Aminoadipate 6-semialdehyde + NADP+ + H2O <=> L-2-Aminoadipate + NADPH + H+ (R03103, EC 1.2.1.31). Catalysed by aldehyde dehydrogenase family 7 member A1: ALDH7A1.
(4) L-2-Aminoadipate <=> 2-Oxoadipate. L-2-Aminoadipate + 2-Oxoglutarate <=> 2-Oxoadipate + L-Glutamate (R01939, EC 2.6.1.39). Catalysed by kynurenine/2-aminoadipate aminotransferase: AADAT (108404791).
(5) 2-Oxoadipate + Enzyme N6-(lipoyl)lysine => [Dihydrolipoyllysine-residue succinyltransferase] S-glutaryldihydrolipoyllysine. 2-Oxoadipate + Enzyme N6-(lipoyl)lysine <=> [Dihydrolipoyllysine-residue succinyltransferase] S-glutaryldihydrolipoyllysine + CO2 (R01940, EC 1.2.4.-). Catalysed by 2-oxoadipate dehydrogenase E1 component: DHTKD1 (108395805). Alternatively: 2-Oxoadipate + Thiamin diphosphate <=> 4-Carboxy-1-hydroxybutyryl-ThPP + CO2 (R13166, EC 1.2.4.-). Catalysed by 2-oxoadipate dehydrogenase E1 component: DHTKD1. Then: 4-Carboxy-1-hydroxybutyryl-ThPP + Enzyme N6-(lipoyl)lysine <=> [Dihydrolipoyllysine-residue succinyltransferase] S-glutaryldihydrolipoyllysine + Thiamin diphosphate (R13167, EC 1.2.4.-). Catalysed by 2-oxoadipate dehydrogenase E1 component: DHTKD1.
(6) [Dihydrolipoyllysine-residue succinyltransferase] S-glutaryldihydrolipoyllysine => Glutaryl-CoA. Glutaryl-CoA + Enzyme N6-(dihydrolipoyl)lysine <=> CoA + [Dihydrolipoyllysine-residue succinyltransferase] S-glutaryldihydrolipoyllysine (R02571, EC 2.3.1.61). Catalysed by 2-oxoglutarate dehydrogenase E2 component (dihydrolipoamide succinyltransferase): DLST.
* Alternative to steps 5-6: 2-Oxoadipate <=> Glutaryl-CoA. 2-Oxoadipate + CoA + NAD+ <=> Glutaryl-CoA + CO2 + NADH + H+ (R01933, EC 1.2.1.-). Catalysed by dihydrolipoyl dehydrogenase: DLD; 2-oxoglutarate dehydrogenase E2 component (dihydrolipoamide succinyltransferase): DLST; 2-oxoadipate dehydrogenase E1 component: DHTKD1.
(7) New starting compound: Enzyme N6-(dihydrolipoyl)lysine <=> Enzyme N6-(lipoyl)lysine. Reaction R07618 (DLD), as in step 6 of module M00009.
(8) From the product of step 6: Glutaryl-CoA <=> Crotonoyl-CoA. Glutaryl-CoA + Electron-transferring flavoprotein <=> Crotonoyl-CoA + Reduced electron-transferring flavoprotein + CO2 (R02488, EC 1.3.8.6). Catalysed by glutaryl-CoA dehydrogenase: GCDH (108399659).
(9) Crotonoyl-CoA <=> (S)-3-Hydroxybutanoyl-CoA. Reaction R03026 (ECHS1, EHHADH, HADHA), as in step 26 of module M00087.
(10) (S)-3-Hydroxybutanoyl-CoA <=> Acetoacetyl-CoA. Reaction R01975 (HADH, EHHADH), as in step 27 of module M00087.

## Methionine salvage pathway (module M00034, complete in this genome)
(1) L-Methionine <=> S-Adenosyl-L-methionine. Orthophosphate + Diphosphate + S-Adenosyl-L-methionine <=> ATP + L-Methionine + H2O (R00177, EC 2.5.1.6). Catalysed by S-adenosylmethionine synthetase: MAT2B (108401275), MAT1A (108402123), MAT2A (108405891).
(2) S-Adenosyl-L-methionine <=> S-Adenosylmethioninamine. S-Adenosyl-L-methionine + H+ <=> S-Adenosylmethioninamine + CO2 (R00178, EC 4.1.1.50). Catalysed by S-adenosylmethionine decarboxylase: AMD1 (108387447).
(3) S-Adenosylmethioninamine <=> 5'-Methylthioadenosine. S-Adenosylmethioninamine + Putrescine <=> 5'-Methylthioadenosine + Spermidine (R01920, EC 2.5.1.16). Catalysed by spermidine synthase: SRM (108390747).
(4) 5'-Methylthioadenosine <=> 5-Methylthio-D-ribose. Reaction R01401. No gene is listed for this step.
(5) 5-Methylthio-D-ribose <=> S-Methyl-5-thio-D-ribose 1-phosphate. Reaction R04143. No gene is listed for this step.
* Alternative to steps 4-5: 5'-Methylthioadenosine <=> S-Methyl-5-thio-D-ribose 1-phosphate. 5'-Methylthioadenosine + Orthophosphate <=> Adenine + S-Methyl-5-thio-D-ribose 1-phosphate (R01402, EC 2.4.2.28). Catalysed by 5'-methylthioadenosine phosphorylase: MTAP (108386464); purine-nucleoside/S-methyl-5'-thioadenosine phosphorylase / adenosine deaminase: LACC1 (108390940).
(6) S-Methyl-5-thio-D-ribose 1-phosphate <=> S-Methyl-5-thio-D-ribulose 1-phosphate (R04420, EC 5.3.1.23). Catalysed by methylthioribose-1-phosphate isomerase: MRI1 (108403536).
(7) S-Methyl-5-thio-D-ribulose 1-phosphate <=> 2,3-Diketo-5-methylthiopentyl-1-phosphate. S-Methyl-5-thio-D-ribulose 1-phosphate <=> 2,3-Diketo-5-methylthiopentyl-1-phosphate + H2O (R07392, EC 4.2.1.109). Catalysed by methylthioribulose-1-phosphate dehydratase: APIP (108395361).
(8) 2,3-Diketo-5-methylthiopentyl-1-phosphate <=> 2-Hydroxy-3-keto-5-methylthiopentenyl-1-phosphate. Reaction R07393. No gene is listed for this step.
(9) 2-Hydroxy-3-keto-5-methylthiopentenyl-1-phosphate <=> 1,2-Dihydroxy-5-(methylthio)pent-1-en-3-one. Reaction R07394. No gene is listed for this step.
* Alternative to steps 8-9: 2,3-Diketo-5-methylthiopentyl-1-phosphate <=> 1,2-Dihydroxy-5-(methylthio)pent-1-en-3-one. 2,3-Diketo-5-methylthiopentyl-1-phosphate + H2O <=> 1,2-Dihydroxy-5-(methylthio)pent-1-en-3-one + Orthophosphate (R07395, EC 3.1.3.77). Catalysed by enolase-phosphatase E1: ENOPH1 (108402898), 108405274.
(10) 1,2-Dihydroxy-5-(methylthio)pent-1-en-3-one <=> 4-Methylthio-2-oxobutanoic acid. 1,2-Dihydroxy-5-(methylthio)pent-1-en-3-one + Oxygen <=> 4-Methylthio-2-oxobutanoic acid + Formate (R07364, EC 1.13.11.54). Catalysed by 1,2-dihydroxy-3-keto-5-methylthiopentene dioxygenase: ADI1 (118973933).
(11) 4-Methylthio-2-oxobutanoic acid <=> L-Methionine. 4-Methylthio-2-oxobutanoic acid + L-Glutamate <=> L-Methionine + 2-Oxoglutarate (R07396, EC 2.6.1.5). Catalysed by tyrosine aminotransferase: TAT (108384045).

## Leucine degradation, leucine => acetoacetate + acetyl-CoA (module M00036, complete in this genome)
(1) L-Leucine <=> 4-Methyl-2-oxopentanoate. L-Leucine + 2-Oxoglutarate <=> 4-Methyl-2-oxopentanoate + L-Glutamate (R01090, EC 2.6.1.42). Catalysed by branched-chain amino acid aminotransferase: BCAT2 (108400328).
(2) 4-Methyl-2-oxopentanoate + Enzyme N6-(lipoyl)lysine => [Dihydrolipoyllysine-residue (2-methylpropanoyl)transferase] S-(3-methylbutanoyl)dihydrolipoyllysine. 4-Methyl-2-oxopentanoate + Thiamin diphosphate <=> 3-Methyl-1-hydroxybutyl-ThPP + CO2 (R07601, EC 1.2.4.4). Catalysed by 2-oxoisovalerate dehydrogenase E1 component subunit alpha: BCKDHA (108383692). Then: 3-Methyl-1-hydroxybutyl-ThPP + Enzyme N6-(lipoyl)lysine <=> [Dihydrolipoyllysine-residue (2-methylpropanoyl)transferase] S-(3-methylbutanoyl)dihydrolipoyllysine + Thiamin diphosphate (R07602, EC 1.2.4.4). Catalysed by 2-oxoisovalerate dehydrogenase E1 component subunit alpha: BCKDHA.
(3) [Dihydrolipoyllysine-residue (2-methylpropanoyl)transferase] S-(3-methylbutanoyl)dihydrolipoyllysine <=> 3-Methylbutanoyl-CoA + Enzyme N6-(dihydrolipoyl)lysine. 3-Methylbutanoyl-CoA + Enzyme N6-(dihydrolipoyl)lysine <=> CoA + [Dihydrolipoyllysine-residue (2-methylpropanoyl)transferase] S-(3-methylbutanoyl)dihydrolipoyllysine (R04097, EC 2.3.1.168). Catalysed by 2-oxoisovalerate dehydrogenase E2 component (dihydrolipoyl transacylase): DBT (108397645).
(4) Enzyme N6-(dihydrolipoyl)lysine <=> Enzyme N6-(lipoyl)lysine. Reaction R07618 (DLD), as in step 6 of module M00009.
(5) From the product of step 3: 3-Methylbutanoyl-CoA <=> 3-Methylcrotonyl-CoA. 3-Methylbutanoyl-CoA + FAD <=> 3-Methylcrotonyl-CoA + FADH2 (R04095, EC 1.3.8.4, 1.3.8.7). Catalysed by acyl-CoA dehydrogenase: ACADM; isovaleryl-CoA dehydrogenase: IVD (108401645).
(6) 3-Methylcrotonyl-CoA <=> 3-Methylglutaconyl-CoA. ATP + 3-Methylcrotonyl-CoA + HCO3- <=> ADP + Orthophosphate + 3-Methylglutaconyl-CoA (R04138, EC 6.4.1.4). Catalysed by 3-methylcrotonyl-CoA carboxylase alpha subunit: MCCC1 (108400447); 3-methylcrotonyl-CoA carboxylase beta subunit: MCCC2 (108394656).
(7) 3-Methylglutaconyl-CoA <=> (S)-3-Hydroxy-3-methylglutaryl-CoA. (S)-3-Hydroxy-3-methylglutaryl-CoA <=> 3-Methylglutaconyl-CoA + H2O (R02085, EC 4.2.1.18). Catalysed by methylglutaconyl-CoA hydratase: AUH (108398637).
(8) (S)-3-Hydroxy-3-methylglutaryl-CoA <=> Acetoacetate. (S)-3-Hydroxy-3-methylglutaryl-CoA <=> Acetyl-CoA + Acetoacetate (R01360, EC 4.1.3.4). Catalysed by hydroxymethylglutaryl-CoA lyase: HMGCLL1 (108390567).

## Gluconeogenesis, oxaloacetate => fructose-6P (module M00003, complete in this genome)
(1) Oxaloacetate <=> Phosphoenolpyruvate. GTP + Oxaloacetate <=> GDP + Phosphoenolpyruvate + CO2 (R00431, EC 4.1.1.32). Catalysed by phosphoenolpyruvate carboxykinase (GTP): PCK2 (108390378), PCK1 (108390936). Alternatively: ITP + Oxaloacetate <=> IDP + Phosphoenolpyruvate + CO2 (R00726, EC 4.1.1.32). Catalysed by phosphoenolpyruvate carboxykinase (GTP): PCK2, PCK1.
(2) Phosphoenolpyruvate <=> 2-Phospho-D-glycerate. Reaction R00658 (ENO2, ENO3, ENO1, ENO4), as in step 9 of module M00001.
(3) 2-Phospho-D-glycerate <=> 3-Phospho-D-glycerate. Reaction R01518 (PGAM1, PGAM2, BPGM), as in step 8 of module M00001.
(4) 3-Phospho-D-glycerate <=> 3-Phospho-D-glyceroyl phosphate. Reaction R01512 (PGK2, PGK1), as in step 7 of module M00001.
(5) 3-Phospho-D-glyceroyl phosphate <=> D-Glyceraldehyde 3-phosphate. Reaction R01061 (GAPDH, GAPDHS), as in step 6 of module M00001.
(6) D-Glyceraldehyde 3-phosphate <=> Glycerone phosphate. Reaction R01015 (TPI1), as in step 5 of module M00001.
(7) Glycerone phosphate + D-Glyceraldehyde 3-phosphate <=> D-Fructose 1,6-bisphosphate. Reaction R01068 (ALDOC, ALDOB, ALDOA), as in step 4 of module M00001.
(8) D-Fructose 1,6-bisphosphate <=> D-Fructose 6-phosphate. D-Fructose 1,6-bisphosphate + H2O <=> D-Fructose 6-phosphate + Orthophosphate (R00762, EC 3.1.3.11). Catalysed by fructose-1,6-bisphosphatase I: FBP2 (108393437), FBP1 (108393438).
